Propanoate metabolism in Mycobacterium sp. (strain JLS)
Subsystem of Path2Models BMID000000141250, a genome-scale metabolic model of Mycobacterium sp. (strain JLS). It holds 23 reactions and 111 genes.
The model assigns no subsystems; reactions are grouped by the KEGG pathway of their KEGG reaction, so a group may be only a fragment of its pathway. Arrows are two-way because the pipeline did not curate directions.

1. Acetyl-CoA:acetyl-CoA C-acetyltransferase, EC 2.3.1.16, 2.3.1.9
   CoA + acetoacetyl-CoA(4-) ⇌ 2 acetyl-CoA(4-)  (intracellular)
   Genes: Mjls_0231 or Mjls_1739 or Mjls_1750 or Mjls_2819 or Mjls_3119 or Mjls_3235 or Mjls_3800 or Mjls_3850 or Mjls_4110 or Mjls_4383 or Mjls_4705 or Mjls_4876 or Mjls_5018 or Mjls_5063 or Mjls_5075
   KEGG R00238

2. 3-Oxopropanoate:NAD+ oxidoreductase (decarboxylating, CoA-acetylating), EC 1.2.1.-, 1.2.1.18, 1.2.1.27
   CoA + 3-oxopropanoate + NAD(+) ⇌ NADH(2-) + CO(2) + acetyl-CoA(4-)  (intracellular)
   Genes: Mjls_0337 or Mjls_1091 or MetaCyc_GHV3_340_MONOMER
   KEGG R00705

3. 3-Oxopropanoate:NADP+ oxidoreductase (decarboxylating, CoA-acetylating), EC 1.2.1.-, 1.2.1.18
   CO(2) + acetyl-CoA(4-) + NADPH ⇌ CoA + 3-oxopropanoate + NADP(+)  (intracellular)
   Genes: Mjls_0337 or Mjls_1091
   KEGG R00706

4. beta-alanine:2-oxoglutarate aminotransferase, EC 2.6.1.19, 2.6.1.55
   3-oxopropanoate + L-glutamate ⇌ beta-alanine zwitterion + 2-oxoglutarate  (intracellular)
   Genes: Mjls_0336 or Mjls_2313 or MetaCyc_GHV3_2328_MONOMER
   KEGG R00908

5. L-Alanine:3-oxopropanoate aminotransferase, EC 2.6.1.18
   3-oxopropanoate + L-alanine zwitterion ⇌ beta-alanine zwitterion + pyruvate  (intracellular)
   Genes: Mjls_0336 or Mjls_2313
   KEGG R00907

6. 3-oxopropanoate:NADP+ oxidoreductase (CoA-malonylating), EC 1.2.1.-, 1.2.1.18, 1.2.1.75
   H(+) + malonyl-CoA(5-) + NADPH ⇌ CoA + 3-oxopropanoate + NADP(+)  (intracellular)
   Genes: Mjls_0337 or Mjls_1091
   KEGG R00740

7. Acetyl-CoA:carbon-dioxide ligase (ADP-forming), EC 6.4.1.2
   H(+) + malonyl-CoA(5-) + ADP + phosphate ⇌ acetyl-CoA(4-) + ATP + bicarbonate  (intracellular)
   Genes: Mjls_4813 or Mjls_1325 or Mjls_3635
   KEGG R00742

8. Propanoyl-CoA:carbon-dioxide ligase (ADP-forming), EC 6.4.1.3
   H(+) + (S)-methylmalonyl-CoA(5-) + ADP + phosphate ⇌ ATP + bicarbonate + propionyl-CoA(4-)  (intracellular)
   Genes: Mjls_1330
   KEGG R01859

9. (S)-Methylmalonate semialdehyde:NAD+ oxidoreductase (CoA-propanoylating), EC 1.2.1.27
   CoA + NAD(+) + (S)-methylmalonate semialdehyde ⇌ NADH(2-) + CO(2) + propionyl-CoA(4-)  (intracellular)
   Genes: Mjls_0337 or Mjls_1091
   KEGG R00935

10. 3-Oxopropanoate:NAD+ oxidoreductase (decarboxylating, CoA-acetylating), EC 1.2.1.18
   H(+) + NADH(2-) + (R)-methylmalonyl-CoA(5-) ⇌ CoA + NAD(+) + (S)-methylmalonate semialdehyde  (intracellular)
   Genes: Mjls_0337 or Mjls_1091
   KEGG R03381

11. 2-Hydroxybutyrate:NAD+ oxidoreductase, EC 1.1.1.27
   H(+) + NADH(2-) + 2-oxobutanoate ⇌ 2-hydroxybutyrate + NAD(+)  (intracellular)
   Genes: Mjls_0370
   KEGG R01000

12. Propane-1,3-diol:NAD+ 1-oxidoreductase, EC 1.1.1.1, 1.1.1.202
   H(+) + NADH(2-) + propanal ⇌ propan-1-ol + NAD(+)  (intracellular)
   Genes: MetaCyc_GHV3_85_MONOMER or MetaCyc_GHV3_104_MONOMER or MetaCyc_GHV3_130_MONOMER or MetaCyc_GHV3_302_MONOMER or MetaCyc_GHV3_495_MONOMER or MetaCyc_GHV3_752_MONOMER or MetaCyc_GHV3_1107_MONOMER or MetaCyc_GHV3_1131_MONOMER or MetaCyc_GHV3_1189_MONOMER or MetaCyc_GHV3_1329_MONOMER or MetaCyc_GHV3_1530_MONOMER or MetaCyc_GHV3_1574_MONOMER or MetaCyc_GHV3_1627_MONOMER or MetaCyc_GHV3_1649_MONOMER or MetaCyc_GHV3_1698_MONOMER or MetaCyc_GHV3_1826_MONOMER or MetaCyc_GHV3_2015_MONOMER or MetaCyc_GHV3_2246_MONOMER or MetaCyc_GHV3_2340_MONOMER or MetaCyc_GHV3_2406_MONOMER or MetaCyc_GHV3_2479_MONOMER or MetaCyc_GHV3_2607_MONOMER or MetaCyc_GHV3_2718_MONOMER or MetaCyc_GHV3_2825_MONOMER or MetaCyc_GHV3_2827_MONOMER or MetaCyc_GHV3_3215_MONOMER or MetaCyc_GHV3_3257_MONOMER or MetaCyc_GHV3_3414_MONOMER or MetaCyc_GHV3_3439_MONOMER or MetaCyc_GHV3_3779_MONOMER or MetaCyc_GHV3_3953_MONOMER or MetaCyc_GHV3_4076_MONOMER or MetaCyc_GHV3_5011_MONOMER or MetaCyc_GHV3_5078_MONOMER or MetaCyc_GHV3_5118_MONOMER or MetaCyc_GHV3_5203_MONOMER or MetaCyc_GHV3_5421_MONOMER or MetaCyc_GHV3_5540_MONOMER or MetaCyc_GHV3_5763_MONOMER
   KEGG R02377

13. propanoyl-CoA:phosphate propanoyltransferase, EC 2.3.1.8, 2.3.1.n10
   CoA + propanoyl phosphate ⇌ propionyl-CoA(4-) + phosphate  (intracellular)
   Genes: Mjls_0527
   KEGG R00921

14. Propionyladenylate:CoA propionyltransferase, EC 6.2.1.1, 6.2.1.17
   H(+) + AMP + propionyl-CoA(4-) ⇌ CoA + propanoyl-AMP(1-)  (intracellular)
   Genes: Mjls_4609 or Mjls_4819 or Mjls_5196
   KEGG R00926

15. ATP:propanoate adenylyltransferase, EC 2.8.3.1, 6.2.1.1, 6.2.1.17
   H(+) + ATP + propionate ⇌ diphosphate(3-) + propanoyl-AMP(1-)  (intracellular)
   Genes: Mjls_4609 or Mjls_4819 or Mjls_5196
   KEGG R01354

16. Propanoyl-CoA:(acceptor) 2,3-oxidoreductase, EC 1.3.8.7, 1.3.99.3
   Electron-transferring flavoprotein + propionyl-CoA(4-) ⇌ a reduced electron-transfer flavoprotein + acryloyl-CoA(4-)  (intracellular)
   Genes: Mjls_0088 or Mjls_0202 or Mjls_0203 or Mjls_1573 or Mjls_1880 or Mjls_3197 or Mjls_3747 or Mjls_3752 or Mjls_3756 or Mjls_4077 or Mjls_4155 or Mjls_4685
   KEGG R04432

17. 3-Hydroxypropionyl-CoA hydro-lyase, EC 4.2.1.116, 4.2.1.17
   H2O + acryloyl-CoA(4-) ⇌ 3-hydroxypropanoyl-CoA(4-)  (intracellular)
   Genes: Mjls_0606 or Mjls_0918 or Mjls_1004 or Mjls_1006 or Mjls_1752 or Mjls_1839 or Mjls_2071 or Mjls_2482 or Mjls_3628 or Mjls_4150 or Mjls_4299 or Mjls_4386 or Mjls_4387 or Mjls_4689 or Mjls_4812 or Mjls_4875 or Mjls_4990 or Mjls_5010 or Mjls_5068 or Mjls_5367
   KEGG R03045

18. propane-1,2-diol hydro-lyase, EC 4.2.1.28
   H2O + propanal ⇌ propane-1,2-diol  (intracellular)
   Genes: Mjls_5334 or Mjls_5335
   KEGG R02376

19. ATP:propanoate phosphotransferase, EC 2.7.2.1, 2.7.2.15
   ATP + propionate ⇌ propanoyl phosphate + ADP  (intracellular)
   Genes: Mjls_0528
   KEGG R01353

20. Succinate:CoA ligase (ADP-forming), EC 6.2.1.4, 6.2.1.5
   ADP + phosphate + succinyl-CoA(5-) ⇌ CoA + succinate(2-) + ATP  (intracellular)
   Genes: Mjls_4706 or Mjls_4707
   KEGG R00405

21. Succinate:CoA ligase (GDP-forming), EC 6.2.1.4
   H(+) + CoA + succinate(2-) + GTP ⇌ GDP(2-) + phosphate + succinyl-CoA(5-)  (intracellular)
   Genes: Mjls_4706 or Mjls_4707
   KEGG R00432

22. (R)-Methylmalonyl-CoA CoA-carbonylmutase, EC 5.4.99.2
   succinyl-CoA(5-) ⇌ (R)-methylmalonyl-CoA(5-)  (intracellular)
   Genes: Mjls_3133 or Mjls_3134 or Mjls_3811 or Mjls_3812
   KEGG R00833

23. Methylmalonyl-CoA epimerase, EC 5.1.99.1
   (R)-methylmalonyl-CoA(5-) ⇌ (S)-methylmalonyl-CoA(5-)  (intracellular)
   Genes: Mjls_3851
   KEGG R02765

Genes: Mjls_4706, Mjls_4707, Mjls_0231, Mjls_1739, Mjls_1750, Mjls_2819, Mjls_3119, Mjls_3235, Mjls_3800, Mjls_3850, Mjls_4110, Mjls_4383, Mjls_4705, Mjls_4876, Mjls_5018, Mjls_5063, Mjls_5075, Mjls_3133, Mjls_3134, Mjls_3811, Mjls_3812, Mjls_3851, Mjls_1330, Mjls_0337, Mjls_1091, Mjls_0606, Mjls_0918, Mjls_1004, Mjls_1006, Mjls_1752, Mjls_1839, Mjls_2071, Mjls_2482, Mjls_3628, Mjls_4150, Mjls_4299, Mjls_4386, Mjls_4387, Mjls_4689, Mjls_4812, Mjls_4875, Mjls_4990, Mjls_5010, Mjls_5068, Mjls_5367, MetaCyc_GHV3_340_MONOMER, Mjls_0336, Mjls_2313, MetaCyc_GHV3_2328_MONOMER, Mjls_5334, Mjls_5335, Mjls_4813, Mjls_1325, Mjls_3635, Mjls_0527, Mjls_4609, Mjls_4819, Mjls_5196, Mjls_0528, Mjls_0088, Mjls_0202, Mjls_0203, Mjls_1573, Mjls_1880, Mjls_3197, Mjls_3747, Mjls_3752, Mjls_3756, Mjls_4077, Mjls_4155, Mjls_4685, Mjls_0370, MetaCyc_GHV3_85_MONOMER, MetaCyc_GHV3_104_MONOMER, MetaCyc_GHV3_130_MONOMER, MetaCyc_GHV3_302_MONOMER, MetaCyc_GHV3_495_MONOMER, MetaCyc_GHV3_752_MONOMER, MetaCyc_GHV3_1107_MONOMER, MetaCyc_GHV3_1131_MONOMER, MetaCyc_GHV3_1189_MONOMER, MetaCyc_GHV3_1329_MONOMER, MetaCyc_GHV3_1530_MONOMER, MetaCyc_GHV3_1574_MONOMER, MetaCyc_GHV3_1627_MONOMER, MetaCyc_GHV3_1649_MONOMER, MetaCyc_GHV3_1698_MONOMER, MetaCyc_GHV3_1826_MONOMER, MetaCyc_GHV3_2015_MONOMER, MetaCyc_GHV3_2246_MONOMER, MetaCyc_GHV3_2340_MONOMER, MetaCyc_GHV3_2406_MONOMER, MetaCyc_GHV3_2479_MONOMER, MetaCyc_GHV3_2607_MONOMER, MetaCyc_GHV3_2718_MONOMER, MetaCyc_GHV3_2825_MONOMER, MetaCyc_GHV3_2827_MONOMER, MetaCyc_GHV3_3215_MONOMER, MetaCyc_GHV3_3257_MONOMER, MetaCyc_GHV3_3414_MONOMER, MetaCyc_GHV3_3439_MONOMER, MetaCyc_GHV3_3779_MONOMER, MetaCyc_GHV3_3953_MONOMER, MetaCyc_GHV3_4076_MONOMER, MetaCyc_GHV3_5011_MONOMER, MetaCyc_GHV3_5078_MONOMER, MetaCyc_GHV3_5118_MONOMER, MetaCyc_GHV3_5203_MONOMER, MetaCyc_GHV3_5421_MONOMER, MetaCyc_GHV3_5540_MONOMER, MetaCyc_GHV3_5763_MONOMER